Transport in Parabacteroides johnsonii DSM 18315
Subsystem of AGORA2 Parabacteroides johnsonii DSM 18315, a genome-scale metabolic model of Parabacteroides johnsonii DSM 18315, version 2.01. It holds 12 reactions.
Reactions are grouped by the subsystem they have in other AGORA2 strains.

1. R-6-Hydroxywarfarin Glucuronate diffusion extracellular to periplasm (R_6OH_WARF_GLCtex)
   R-6-Hydroxywarfarin Glucuronate [extracellular] <=> R-6-Hydroxywarfarin Glucuronate [periplasm]

2. Glucuronate transport in via proton symport R-6-Hydroxywarfarin Glucuronate, periplasmatic (R_6OH_WARF_GLCt2pp)
   R-6-Hydroxywarfarin Glucuronate [periplasm] + proton [periplasm] => R-6-Hydroxywarfarin Glucuronate [cytoplasm] + proton [cytoplasm]

3. beta-glucuronidase reaction product export R-6-Hydroxywarfarin, periplasmatic (R_6OH_WARFtepp)
   R-6-Hydroxywarfarin [cytoplasm] => R-6-Hydroxywarfarin [periplasm]

4. R-6-Hydroxywarfarin diffusion extracellular to periplasm (R_6OH_WARFtex)
   R-6-Hydroxywarfarin [extracellular] <=> R-6-Hydroxywarfarin [periplasm]

5. R-7-Hydroxy Warfarin Glucuronate diffusion extracellular to periplasm (R_7OH_WARF_GLCtex)
   R-7-Hydroxy Warfarin Glucuronate [extracellular] <=> R-7-Hydroxy Warfarin Glucuronate [periplasm]

6. Glucuronate transport in via proton symport R-7-Hydroxy Warfarin Glucuronate, periplasmatic (R_7OH_WARF_GLCt2pp)
   R-7-Hydroxy Warfarin Glucuronate [periplasm] + proton [periplasm] => R-7-Hydroxy Warfarin Glucuronate [cytoplasm] + proton [cytoplasm]

7. beta-glucuronidase reaction product export R-7-Hydroxywarfarin, periplasmatic (R_7OH_WARFtepp)
   R-7-Hydroxywarfarin [cytoplasm] => R-7-Hydroxywarfarin [periplasm]

8. R-7-Hydroxywarfarin diffusion extracellular to periplasm (R_7OH_WARFtex)
   R-7-Hydroxywarfarin [extracellular] <=> R-7-Hydroxywarfarin [periplasm]

9. R-8-Hydroxywarfarin Glucuronate diffusion extracellular to periplasm (R_8OH_WARF_GLCtex)
   R-8-Hydroxywarfarin Glucuronate [extracellular] <=> R-8-Hydroxywarfarin Glucuronate [periplasm]

10. Glucuronate transport in via proton symport R-8-Hydroxywarfarin Glucuronate, periplasmatic (R_8OH_WARF_GLCt2pp)
   R-8-Hydroxywarfarin Glucuronate [periplasm] + proton [periplasm] => R-8-Hydroxywarfarin Glucuronate [cytoplasm] + proton [cytoplasm]

11. beta-glucuronidase reaction product export R-8-Hydroxywarfarin, periplasmatic (R_8OH_WARFtepp)
   R-8-Hydroxywarfarin [cytoplasm] => R-8-Hydroxywarfarin [periplasm]

12. R-8-Hydroxywarfarin diffusion extracellular to periplasm (R_8OH_WARFtex)
   R-8-Hydroxywarfarin [extracellular] <=> R-8-Hydroxywarfarin [periplasm]